One subsystem of bin32.mdl (vicru93/Community-scale-metabolic-modelling-in-AD), a genome-scale metabolic model of an organism or community that the file does not name: 15 reactions and 15 genes.
The model file names no subsystems; reactions are grouped by the subsystem or pathway that their identifiers have in BiGG, VMH, KEGG or MetaCyc, so a group may be only a fragment of its pathway.

reaction | equation | compartment | EC | gene rule | PMID
ADNt2r | H+ [extracellular space] + Adenosine [extracellular space] <=> H+ [cytosol] + Adenosine [cytosol] | several | - | bin32_IDBA_re-assembly_contigs.fa_assembly.RAST.CDS.69 and bin32_IDBA_re-assembly_contigs.fa_assembly.RAST.CDS.69_mRNA | -
INSt2r | H+ [extracellular space] + Inosine [extracellular space] <=> H+ [cytosol] + Inosine [cytosol] | several | - | bin32_IDBA_re-assembly_contigs.fa_assembly.RAST.CDS.69 and bin32_IDBA_re-assembly_contigs.fa_assembly.RAST.CDS.69_mRNA | -
Transport of cytidine, extracellular | H+ [extracellular space] + Cytidine [extracellular space] <=> H+ [cytosol] + Cytidine [cytosol] | several | - | bin32_IDBA_re-assembly_contigs.fa_assembly.RAST.CDS.69 and bin32_IDBA_re-assembly_contigs.fa_assembly.RAST.CDS.69_mRNA | -
Transport of thymidine, extracellular | H+ [extracellular space] + Thymidine [extracellular space] <=> H+ [cytosol] + Thymidine [cytosol] | several | - | bin32_IDBA_re-assembly_contigs.fa_assembly.RAST.CDS.69 and bin32_IDBA_re-assembly_contigs.fa_assembly.RAST.CDS.69_mRNA | -
Uridine permease | H+ [extracellular space] + Uridine [extracellular space] <=> H+ [cytosol] + Uridine [cytosol] | several | - | bin32_IDBA_re-assembly_contigs.fa_assembly.RAST.CDS.69 and bin32_IDBA_re-assembly_contigs.fa_assembly.RAST.CDS.69_mRNA | -
Transport of deoxycytidine, extracellular | H+ [extracellular space] + Deoxycytidine [extracellular space] <=> H+ [cytosol] + Deoxycytidine [cytosol] | several | - | bin32_IDBA_re-assembly_contigs.fa_assembly.RAST.CDS.69 and bin32_IDBA_re-assembly_contigs.fa_assembly.RAST.CDS.69_mRNA | -
D-xylose transport in via proton symport | H+ [extracellular space] + Xylose [extracellular space] <=> H+ [cytosol] + Xylose [cytosol] | several | - | (bin32_IDBA_re-assembly_contigs.fa_assembly.RAST.CDS.678 and bin32_IDBA_re-assembly_contigs.fa_assembly.RAST.CDS.678_mRNA) or (bin32_IDBA_re-assembly_contigs.fa_assembly.RAST.CDS.33 and bin32_IDBA_re-assembly_contigs.fa_assembly.RAST.CDS.33_mRNA and bin32_IDBA_re-assembly_contigs.fa_assembly.RAST.CDS.357_mRNA and bin32_IDBA_re-assembly_contigs.fa_assembly.RAST.CDS.357) | -
D-glucuronate transport via proton symport, reversible | H+ [extracellular space] + Glucuronate [extracellular space] <=> H+ [cytosol] + Glucuronate [cytosol] | several | 2.A.1.14.- | bin32_IDBA_re-assembly_contigs.fa_assembly.RAST.CDS.1508_mRNA and bin32_IDBA_re-assembly_contigs.fa_assembly.RAST.CDS.1508 | -
D-galacturonate transport via proton symport, reversible | H+ [extracellular space] + D-Galacturonate [extracellular space] <=> H+ [cytosol] + D-Galacturonate [cytosol] | several | 2.A.1.14.- | bin32_IDBA_re-assembly_contigs.fa_assembly.RAST.CDS.1508_mRNA and bin32_IDBA_re-assembly_contigs.fa_assembly.RAST.CDS.1508 | -
Adenosylcobalamin transport via ABC system (periplasm) | H2O [cytosol] + ATP [cytosol] + Calomide [extracellular space] => ADP [cytosol] + Phosphate [cytosol] + H+ [cytosol] + Calomide [cytosol] | several | 3.6.3.33 | bin32_IDBA_re-assembly_contigs.fa_assembly.RAST.CDS.1511 and bin32_IDBA_re-assembly_contigs.fa_assembly.RAST.CDS.469 and bin32_IDBA_re-assembly_contigs.fa_assembly.RAST.CDS.468 | -
deoxyinosine transport in via proton symport (periplasm) | H+ [extracellular space] + Deoxyinosine [extracellular space] <=> H+ [cytosol] + Deoxyinosine [cytosol] | several | - | bin32_IDBA_re-assembly_contigs.fa_assembly.RAST.CDS.69 and bin32_IDBA_re-assembly_contigs.fa_assembly.RAST.CDS.69_mRNA | -
arginine/ornithine antiporter (periplasm) | L-Arginine [extracellular space] + Ornithine [cytosol] <=> L-Arginine [cytosol] + Ornithine [extracellular space] | several | - | bin32_IDBA_re-assembly_contigs.fa_assembly.RAST.CDS.1271_mRNA and bin32_IDBA_re-assembly_contigs.fa_assembly.RAST.CDS.1271 | -
pyruvate reversible transport via proton symport | Pyruvate [extracellular space] + H+ [extracellular space] <=> Pyruvate [cytosol] + H+ [cytosol] | several | - | - | -
acetate reversible transport via proton symport | Acetate [extracellular space] + H+ [extracellular space] <=> Acetate [cytosol] + H+ [cytosol] | several | 2.A.1.13.- | - | -
formate transport in via proton symport | Formate [extracellular space] + H+ [extracellular space] <=> Formate [cytosol] + H+ [cytosol] | several | - | - | -

Genes: bin32_IDBA_re-assembly_contigs.fa_assembly.RAST.CDS.69, bin32_IDBA_re-assembly_contigs.fa_assembly.RAST.CDS.69_mRNA, bin32_IDBA_re-assembly_contigs.fa_assembly.RAST.CDS.678, bin32_IDBA_re-assembly_contigs.fa_assembly.RAST.CDS.678_mRNA, bin32_IDBA_re-assembly_contigs.fa_assembly.RAST.CDS.33, bin32_IDBA_re-assembly_contigs.fa_assembly.RAST.CDS.33_mRNA, bin32_IDBA_re-assembly_contigs.fa_assembly.RAST.CDS.357_mRNA, bin32_IDBA_re-assembly_contigs.fa_assembly.RAST.CDS.357, bin32_IDBA_re-assembly_contigs.fa_assembly.RAST.CDS.1508_mRNA, bin32_IDBA_re-assembly_contigs.fa_assembly.RAST.CDS.1508, bin32_IDBA_re-assembly_contigs.fa_assembly.RAST.CDS.1511, bin32_IDBA_re-assembly_contigs.fa_assembly.RAST.CDS.469, bin32_IDBA_re-assembly_contigs.fa_assembly.RAST.CDS.468, bin32_IDBA_re-assembly_contigs.fa_assembly.RAST.CDS.1271_mRNA, bin32_IDBA_re-assembly_contigs.fa_assembly.RAST.CDS.1271

Subsystem: Transport, Inner Membrane